One subsystem of SRR9205555.asm1 (Gibbons-Lab/2021_microbiome_course_data), a genome-scale metabolic model of an organism or community that the file does not name: 3 reactions and 2 genes.
The model file names no subsystems; reactions are grouped by the subsystem or pathway that their identifiers have in BiGG, VMH, KEGG or MetaCyc, so a group may be only a fragment of its pathway.

- Acetamide + H2O → Acetate + Ammonium in the cytosol. Amidase (EC 3.5.1.4), encoded by k141_536_143.
- Choline + NAD+ → Betaine aldehyde + H+ + NADH in the cytosol. Choline dehydrogenase (EC 1.1.1.1), encoded by k141_413_420.
- H+ + Ammonium hydroxide ⇌ H2O + Ammonium in the cytosol. NH4OH dissociation, no gene assigned.

Genes: k141_536_143, k141_413_420

Subsystem: Other Amino Acid Metabolism